# Nucleotide metabolism - Solimonas sp. K1W22B-7
KEGG pathway sok01232
Organism: Solimonas sp. K1W22B-7 (Prokaryotes > Bacteria > other Gammaproteobacteria > Solimonas)
Projected from a reference pathway through KEGG orthologs, so not all of it need apply to this organism.
Only part of this genome's gene assignments is listed here.
Class: Pathway map

Adenine ribonucleotide degradation, AMP => Urate (module M00958, partly present):
(1) AMP => IMP. Reaction R00181.
(2) IMP => Inosine. IMP + H2O <=> Inosine + Orthophosphate (R01126, EC 3.1.3.5). Catalysed by 5'/3'-nucleotidase: surE (D0B54_10040).
(3) From the substrate of step 1: AMP => Adenosine. AMP + H2O <=> Adenosine + Orthophosphate (R00183, EC 3.1.3.5). Catalysed by 5'/3'-nucleotidase: surE.
(4) Adenosine => Inosine. Adenosine + H2O <=> Inosine + Ammonia (R01560, EC 3.5.4.4). Catalysed by purine-nucleoside/S-methyl-5'-thioadenosine phosphorylase / adenosine deaminase: pgeF (D0B54_19730).
(5) Inosine <=> Hypoxanthine. Inosine + Orthophosphate <=> Hypoxanthine + alpha-D-Ribose 1-phosphate (R01863, EC 2.4.2.1). Catalysed by purine-nucleoside/S-methyl-5'-thioadenosine phosphorylase / adenosine deaminase: pgeF; purine/pyrimidine-nucleoside phosphorylase: D0B54_23365.
(6) Hypoxanthine => Xanthine. Reaction R01768 or R01769.
(7) Xanthine => Urate. Reaction R02103 or R02107.

Guanine ribonucleotide degradation, GMP => Urate (module M00959, partly present):
(1) GMP => Guanosine. GMP + H2O <=> Guanosine + Orthophosphate (R01227, EC 3.1.3.5). Catalysed by 5'/3'-nucleotidase: surE.
(2) Guanosine <=> Guanine. Guanosine + Orthophosphate <=> Guanine + alpha-D-Ribose 1-phosphate (R02147, EC 2.4.2.1). Catalysed by purine-nucleoside/S-methyl-5'-thioadenosine phosphorylase / adenosine deaminase: pgeF; purine/pyrimidine-nucleoside phosphorylase: D0B54_23365.
(3) Guanine => Xanthine. Reaction R01676.
(4) Xanthine => Urate. Reaction R02103 or R02107.

Further reactions:
  dGMP => Deoxyguanosine. dGMP + H2O <=> Deoxyguanosine + Orthophosphate (R01968, EC 3.1.3.5). Catalysed by 5'/3'-nucleotidase: surE.
  UMP => Uridine. UMP + H2O <=> Uridine + Orthophosphate (R00963, EC 3.1.3.5). Catalysed by 5'/3'-nucleotidase: surE.
  Uridine <=> Uracil. Uridine + Orthophosphate <=> Uracil + alpha-D-Ribose 1-phosphate (R01876, EC 2.4.2.2). Catalysed by purine/pyrimidine-nucleoside phosphorylase: D0B54_23365.
  CMP => Cytidine. CMP + H2O <=> Cytidine + Orthophosphate (R00511, EC 3.1.3.5). Catalysed by 5'/3'-nucleotidase: surE.
  CMP <=> CDP. ATP + CMP <=> ADP + CDP (R00512, EC 2.7.4.25). Catalysed by CMP/dCMP kinase: D0B54_12680.
  Cytidine <=> Cytosine. Cytidine + Orthophosphate <=> Cytosine + alpha-D-Ribose 1-phosphate (R02296, EC 2.4.2.2). Catalysed by purine/pyrimidine-nucleoside phosphorylase: D0B54_23365.
  dUMP => Deoxyuridine. dUMP + H2O <=> Deoxyuridine + Orthophosphate (R02102, EC 3.1.3.5). Catalysed by 5'/3'-nucleotidase: surE.
  dCMP => Deoxycytidine. dCMP + H2O <=> Deoxycytidine + Orthophosphate (R01664, EC 3.1.3.5). Catalysed by 5'/3'-nucleotidase: surE.
  dCMP <=> dCDP. ATP + dCMP <=> ADP + dCDP (R01665, EC 2.7.4.25). Catalysed by CMP/dCMP kinase: D0B54_12680.
  dTMP => Thymidine. dTMP + H2O <=> Thymidine + Orthophosphate (R01569, EC 3.1.3.5). Catalysed by 5'/3'-nucleotidase: surE.
  Thymidine <=> Thymine. Thymidine + Orthophosphate <=> Thymine + 2-Deoxy-D-ribose 1-phosphate (R01570, EC 2.4.2.2). Catalysed by purine/pyrimidine-nucleoside phosphorylase: D0B54_23365.
  Adenosine <=> Adenine. Adenosine + Orthophosphate <=> Adenine + alpha-D-Ribose 1-phosphate (R01561, EC 2.4.2.1). Catalysed by purine-nucleoside/S-methyl-5'-thioadenosine phosphorylase / adenosine deaminase: pgeF; purine/pyrimidine-nucleoside phosphorylase: D0B54_23365.
  Xanthosine 5'-phosphate => Xanthosine. Xanthosine 5'-phosphate + H2O <=> Xanthosine + Orthophosphate (R02719, EC 3.1.3.5). Catalysed by 5'/3'-nucleotidase: surE.
  Xanthosine <=> Xanthine. Xanthosine + Orthophosphate <=> Xanthine + alpha-D-Ribose 1-phosphate (R02297, EC 2.4.2.1). Catalysed by purine/pyrimidine-nucleoside phosphorylase: D0B54_23365.
  XTP => Xanthosine 5'-phosphate. XTP + H2O <=> Xanthosine 5'-phosphate + Diphosphate (R02720, EC 3.6.1.66). Catalysed by XTP/dITP diphosphohydrolase: rdgB (D0B54_00705).
  dITP => 2'-Deoxyinosine 5'-phosphate. dITP + H2O <=> 2'-Deoxyinosine 5'-phosphate + Diphosphate (R03531, EC 3.6.1.66). Catalysed by XTP/dITP diphosphohydrolase: rdgB.
  2'-Deoxyinosine 5'-phosphate => Deoxyinosine. 2'-Deoxyinosine 5'-phosphate + H2O <=> Deoxyinosine + Orthophosphate (R12958, EC 3.1.3.5). Catalysed by 5'/3'-nucleotidase: surE.
  dAMP => Deoxyadenosine. dAMP + H2O <=> Deoxyadenosine + Orthophosphate (R02088, EC 3.1.3.5). Catalysed by 5'/3'-nucleotidase: surE.
